GCA_000742135.1 (dienerlab/2026_strain_course): nonaprenyl diphosphate biosynthesis I
Organism: an organism or community that the file does not name
3 reactions and 1 gene.

- Isopentenyldiphosphate + Farnesylfarnesylgeraniol -> PPi + H+ + all-trans-Heptaprenyl diphosphate + (-)-beta-Phellandrene in the cytosol. rxn03890 (EC 2.5.1.84), encoded by KN046818_1_2961.
- Isopentenyldiphosphate + Farnesylfarnesylgeraniol -> PPi + H+ + Solanesyl diphosphate in the cytosol. (E)-octaprenyl-diphosphate:isopentenyl-diphosphate octaprenyltranstransferase (EC 2.5.1.84), encoded by KN046818_1_2961.
- 7 Isopentenyldiphosphate + Geranyldiphosphate -> 7 PPi + 7 H+ + Solanesyl diphosphate in the cytosol. geranyl-diphosphate:isopentenyl-diphosphate transtransferase (adding 7 isopentenyl units) (EC 2.5.1.84), encoded by KN046818_1_2961.